One subsystem of BiGGr 562_59215, a genome-scale metabolic model of Escherichia coli (genome 562.59215): 5 reactions and 5 genes.
The model file names no subsystems; reactions are grouped by the subsystem or pathway that their identifiers have in BiGG, VMH, KEGG or MetaCyc, so a group may be only a fragment of its pathway.

- N-acetyl-D-glucosamine + ATP(4-) => N-acetyl-D-glucosamine 6-phosphate(2-) + ADP(3-) + hydron in the cytosol. N-acetylglucosamine kinase (EC 2.7.1.59), encoded by OOONHCIN_02399.
- L-alanyl-D-glutamate(1-) <=> L-alanyl-L-glutamate(1-) in the cytosol. L-alanyl-gamma-glutamate epimerase (EC 5.1.1.20), encoded by OOONHCIN_02063.
- L-alanyl-L-glutamate(1-) + water => L-alanine + L-glutamate(1-) in the cytosol. L-alanyl-gamma-L-glutamate peptidase (EC 3.4.13.18), encoded by OOONHCIN_03288.
- 1,6-anhydro-N-acetyl-beta-muramate + ATP(4-) + water => N-acetyl-beta-muramate 6-phosphate + ADP(3-) + hydron in the cytosol. 1,6-anhydrous-N-Acetylmuramate kinase, encoded by OOONHCIN_01878.
- D-alanyl-D-alanine zwitterion + water => 2 D-alanine in the cytosol. D-alanine-D-alanine dipeptidase (EC 3.4.13.22), encoded by OOONHCIN_01968.

Genes: OOONHCIN_02399, OOONHCIN_02063, OOONHCIN_03288, OOONHCIN_01878, OOONHCIN_01968

Subsystem: Murein Recycling